Taurine and hypotaurine metabolism in Enterobacter cloacae subsp. cloacae (strain ATCC 13047 / DSM 30054 / NBRC 13535 / NCDC 279-56)
Subsystem of Path2Models BMID000000140774, a genome-scale metabolic model of Enterobacter cloacae subsp. cloacae (strain ATCC 13047 / DSM 30054 / NBRC 13535 / NCDC 279-56). It holds 6 reactions and 10 genes.
The model assigns no subsystems; reactions are grouped by the KEGG pathway of their KEGG reaction, so a group may be only a fragment of its pathway. Arrows are two-way because the pipeline did not curate directions.

1. Taurine, 2-oxoglutarate:O2 oxidoreductase (sulfite-forming) (MNXR4987_i), EC 1.14.11.17
   CO(2) + ammonioacetaldehyde + succinate(2-) + HSO(3)(-) <-> 2-oxoglutarate + taurine + dioxygen  (intracellular)
   Genes: ECL_01126
   KEGG R05320

2. L-glutamate:NAD+ oxidoreductase (deaminating) (MNXR32818_i), EC 1.4.1.2, 1.4.1.3, 1.4.1.4
   H2O + NAD(+) + L-glutamate <-> H(+) + NADH(2-) + NH4(+) + 2-oxoglutarate  (intracellular)
   Genes: ECL_02460 or ECL_02725 or ECL_04602 or ECL_04603
   KEGG R00243

3. L-Alanine:NAD+ oxidoreductase (deaminating) (MNXR621_i), EC 1.4.1.1
   H2O + L-alanine zwitterion + NAD(+) <-> H(+) + NADH(2-) + NH4(+) + pyruvate  (intracellular)
   Genes: ECL_03634
   KEGG R00396

4. (5-L-glutamyl)-peptide:taurine 5-glutamyltransferase (MNXR59275_i), EC 2.3.2.2
   taurine + (5-L-Glutamyl)-peptide <-> a peptide + 5-Glutamyl-taurine  (intracellular)
   Genes: ECL_01051 or ECL_04805
   KEGG R01687

5. acetyl-CoA:phosphate acetyltransferase (MNXR4502_i), EC 2.3.1.8
   CoA + acetyl phosphate(2-) <-> acetyl-CoA(4-) + phosphate  (intracellular)
   Genes: ECL_03641
   KEGG R00230

6. ATP:acetate phosphotransferase (MNXR390_i), EC 2.7.2.1, 2.7.2.15
   acetyl phosphate(2-) + ADP <-> acetate + ATP  (intracellular)
   Genes: ECL_03640
   KEGG R00315

Genes: ECL_01126, ECL_03641, ECL_01051, ECL_04805, ECL_03640, ECL_02460, ECL_02725, ECL_04602, ECL_04603, ECL_03634